GCA_025147325.1 (dienerlab/2026_strain_course): uracil degradation I (reductive)
Organism: an organism or community that the file does not name
8 reactions and 3 genes.

reaction | equation | compartment | EC | gene rule | PMID
N-Carbamoyl-beta-alanine amidohydrolase | 2 H+ + H2O + 3-Ureidopropanoate => CO2 + NH3 + beta-Alanine | cytosol | 3.5.1.6 | CP102262_1_1617 or CP102262_1_2294 | -
5,6-Dihydrouracil:NADP+ oxidoreductase | NADP + Hydrouracil <=> H+ + NADPH + Uracil | cytosol | 1.3.1.2 | CP102262_1_2186 | -
5,6-Dihydrothymine:NADP+ oxidoreductase | NADP + Dihydrothymine <=> H+ + NADPH + Thymine | cytosol | 1.3.1.2 | CP102262_1_2186 | -
3-Ureidoisobutyrate amidohydrolase | 2 H+ + H2O + 3-Ureidoisobutyrate => CO2 + NH3 + 3-Aminoisobutanoate | cytosol | 3.5.1.6 | CP102262_1_1617 or CP102262_1_2294 | -
5,6-dihydro-5-fluorouracil:NADP+ 5-oxidoreductase | H+ + NADPH + 5-FU <=> NADP + 5-Fluorodihydrouracil | cytosol | 1.3.1.2 | CP102262_1_2186 | -
alpha-fluoro-beta-ureidopropionic acid amidohydrolase | 2 H+ + H2O + 2-Fluoro-3-ureidopropionic acid => CO2 + NH3 + alpha-Fluoro-beta-alanine | cytosol | 3.5.1.6 | CP102262_1_1617 or CP102262_1_2294 | -
3-Ureidoisobutyrate amidohydrolase | 2 H+ + H2O + 3-Ureidoisobutyrate => CO2 + NH3 + D-3-Amino-isobutanoate | cytosol | 3.5.1.6 | CP102262_1_1617 or CP102262_1_2294 | -
3-Ureidoisobutyrate amidohydrolase | 2 H+ + H2O + 3-Ureidoisobutyrate => CO2 + NH3 + L-3-Amino-isobutyrate | cytosol | 3.5.1.6 | CP102262_1_1617 or CP102262_1_2294 | -

Genes: CP102262_1_1617, CP102262_1_2294, CP102262_1_2186